# Cardiolipin Biosynthesis CL(i-13:0/i-24:0/i-22:0/a-15:0) (SMP0060796, PW061746)

Organism: Homo sapiens
Category: Disease

## Summary
Cardiolipin (CL) is an important component of the inner mitochondrial membrane where it constitutes about 20% of the total lipid composition. It is essential for the optimal function of numerous enzymes that are involved in mitochondrial energy metabolism. (Wikipedia) Cardiolipin biosynthesis occurs mainly in the mitochondria, but there also exists an alternative synthesis route for CDP-diacylglycerol that takes place in the endoplasmic reticulum. This second route may supplement this pathway. All membrane-localized enzymes are coloured dark green in the image. First, dihydroxyacetone phosphate (or glycerone phosphate) from glycolysis is used by the cytosolic enzyme glycerol-3-phosphate dehydrogenase [NAD(+)] to synthesize sn-glycerol 3-phosphate. Second, the mitochondrial outer membrane enzyme glycerol-3-phosphate acyltransferase esterifies an acyl-group to the sn-1 position of sn-glycerol 3-phosphate to form 1-acyl-sn-glycerol 3-phosphate (lysophosphatidic acid or LPA). Third, the enzyme 1-acyl-sn-glycerol-3-phosphate acyltransferase converts LPA into phosphatidic acid (PA or 1,2-diacyl-sn-glycerol 3-phosphate) by esterifying an acyl-group to the sn-2 position of the glycerol backbone. PA is then transferred to the inner mitochondrial membrane to continue cardiolipin synthesis. Fourth, magnesium-dependent phosphatidate cytidylyltransferase catalyzes the conversion of PA into CDP-diacylglycerol. Fifth, CDP-diacylglycerol--glycerol-3-phosphate 3-phosphatidyltransferase synthesizes phosphatidylglycerophosphate (PGP). Sixth, phosphatidylglycerophosphatase and protein-tyrosine phosphatase dephosphorylates PGP to form phosphatidylglycerol (PG). Last, cardiolipin synthase catalyzes the synthesis of cardiolipin by transferring a phosphatidyl group from a second CDP-diacylglycerol to PG. It requires a divalent metal cation cofactor. Newly synthesized cardiolipins undergo remodeling, a process carried out by the enzyme tafazzin. A mutated tafazzin gene disrupts this post-synthetic remodeling and causes Barth syndrome (BTHS), an X-linked human disease (PMID: 16973164). BTHS patients seem to lack acyl specificity and consequently, many potential cardiolipin species can exist (PMID: 16226238).

## Reactions and transport
1. NADH + Dihydroxyacetone phosphate + Hydrogen Ion => NAD + Glycerol 3-phosphate; catalysed by Glycerol-3-phosphate dehydrogenase [NAD(+)], cytoplasmic (GPD1)
2. Isotridecanoyl-CoA + Glycerol 3-phosphate => Coenzyme A + LPA(i-13:0/0:0); catalysed by Glycerol-3-phosphate acyltransferase 1, mitochondrial (GPAM)
3. Isotetracosanoyl-CoA + LPA(i-13:0/0:0) => Coenzyme A + PA(i-13:0/i-24:0); catalysed by 1-acyl-sn-glycerol-3-phosphate acyltransferase epsilon (AGPAT5)
4. Cytidine triphosphate + PA(i-13:0/i-24:0) => CDP-DG(i-13:0/i-24:0) + Pyrophosphate; catalysed by Phosphatidate cytidylyltransferase 2 (CDS2); EC 2.7.7.41
5. CDP-DG(i-13:0/i-24:0) + Glycerol 3-phosphate => Cytidine monophosphate + PGP(i-13:0/i-24:0); catalysed by CDP-diacylglycerol--glycerol-3-phosphate 3-phosphatidyltransferase, mitochondrial (PGS1); EC 2.7.8.5
6. Water + PGP(i-13:0/i-24:0) => PG(i-13:0/i-24:0) + Phosphate; catalysed by Phosphatidylglycerophosphatase and protein-tyrosine phosphatase 1 (PTPMT1)
7. CDP-DG(i-22:0/a-15:0) + PG(i-13:0/i-24:0) => Cytidine monophosphate + CL(i-13:0/i-24:0/i-22:0/a-15:0); catalysed by Cardiolipin synthase (CRLS1)

## Linked pathways
Glycolysis via Dihydroxyacetone phosphate

## Proteins
Phosphatidate cytidylyltransferase 2 (CDS2, O95674); Cardiolipin synthase (CRLS1, Q9UJA2); CDP-diacylglycerol--glycerol-3-phosphate 3-phosphatidyltransferase, mitochondrial (PGS1, Q32NB8); Glycerol-3-phosphate acyltransferase 1, mitochondrial (GPAM, Q9HCL2); Glycerol-3-phosphate dehydrogenase [NAD(+)], cytoplasmic (GPD1, P21695); Phosphatidylglycerophosphatase and protein-tyrosine phosphatase 1 (PTPMT1, Q8WUK0); 1-acyl-sn-glycerol-3-phosphate acyltransferase epsilon (AGPAT5, Q9NUQ2)

## Metabolites
CDP-DG(i-13:0/i-24:0); CDP-DG(i-22:0/a-15:0); CL(i-13:0/i-24:0/i-22:0/a-15:0); Coenzyme A; Cytidine monophosphate; Cytidine triphosphate; Dihydroxyacetone phosphate; Glycerol 3-phosphate; Hydrogen Ion; Isotetracosanoyl-CoA; Isotridecanoyl-CoA; LPA(i-13:0/0:0); NAD; NADH; PA(i-13:0/i-24:0); PG(i-13:0/i-24:0); PGP(i-13:0/i-24:0); Phosphate; Pyrophosphate; Water

## References
PMID 16678169, PMID 21173190, PMID 22409430, PMID 18238778, PMID 16460752, PMID 24549054, PMID 7772607, PMID 14702039, PMID 17974005